AGORA2 Sutterella wadsworthensis HGA0223: Folate metabolism
Organism: Sutterella wadsworthensis HGA0223
29 reactions and 27 genes.

- chorismate + L-glutamine → 4-amino-4-deoxychorismate + L-glutamate in the cytosol. 4-amino-4-deoxychorismate synthase (EC 2.6.1.85), encoded by 1203554.3.1364_22.peg or 1203554.3.1365_21.peg.
- 5-formyltetrahydrofolate(2-) + L-glutamate ⇌ H+ + N-Formyl-L-glutamate + 5,6,7,8-Tetrahydrofolate in the cytosol. 5-Formyltetrahydrofolate:L-glutamate N-formiminotransferase, encoded by HMPREF1476_RS11260 or WP_016475279.1.
- 7,8-Dihydrofolate + H+ + NADPH ⇌ NADP+ + 5,6,7,8-Tetrahydrofolate in the cytosol. Dihydrofolate Reductase (EC 1.5.1.3), encoded by 1203554.3.1855_12.peg.
- ATP + L-glutamate + 5,6,7,8-Tetrahydrofolate → ADP + H+ + phosphate + Tetrahydrofolyl-[Glu](2) in the cytosol. TetrahydrofolateL-glutamate gamma-ligase (ADP-forming) (EC 6.3.2.17), encoded by 1203554.3.1721_11_19.peg.
- ATP + Formate + 5,6,7,8-Tetrahydrofolate → 10-Formyltetrahydrofolate + ADP + phosphate in the cytosol. Formate-Tetrahydrofolate Ligase (EC 6.3.2.17), encoded by HMPREF1476_RS03040.
- 10-Formyltetrahydrofolate + ATP + 4 L-glutamate → 10-formyltetrahydrofolate-[Glu](5) + ADP + 3 H2O + H+ + phosphate in the cytosol. Folylpolyglutamate Synthetase (10Fthf) (EC 6.3.2.17), encoded by HMPREF1476_RS08060 and (WP_016474826.1 or HMPREF1476_RS08060).
- H2O + 5,10-Methenyltetrahydrofolate ⇌ 10-Formyltetrahydrofolate + H+ in the cytosol. Methenyltetrahydrofolate Cyclohydrolase (EC 3.5.4.9), encoded by HMPREF1476_RS03040 or (HMPREF1476_RS01505 and HMPREF1476_RS01505).
- 5-Formiminotetrahydrofolate + L-glutamate ⇌ N-Formimidoyl-L-glutamate + H+ + 5,6,7,8-Tetrahydrofolate in the cytosol. Glutamate formiminotransferase (EC 2.1.2.5) @ Glutamate formyltransferase, encoded by WP_016475279.1 or HMPREF1476_RS11260.
- Glycine + NAD+ + 5,6,7,8-Tetrahydrofolate → CO2 + 5,10-Methylenetetrahydrofolate + NADH + Ammonium in the cytosol. Glycine Cleavage System (EC 2.1.2.10), encoded by purN or HMPREF1476_RS01760.
- 5-Methyltetrahydrofolate + NADP+ ⇌ 2 H+ + 5,10-Methylenetetrahydrofolate + NADPH in the cytosol. methylenetetrahydrofolate reductase NADPH2 (EC 1.5.1.20), no gene assigned.
- 5,10-Methylenetetrahydrofolate + NADP+ ⇌ 5,10-Methenyltetrahydrofolate + NADPH in the cytosol. Methylenetetrahydrofolate Dehydrogenase (NADP) (EC 1.5.1.5), encoded by HMPREF1476_RS01505 and HMPREF1476_RS01505.
- 5-formyltetrahydrofolate(2-) + H+ ⇌ H2O + 5,10-Methenyltetrahydrofolate in the cytosol. aminomethyltransferase, encoded by HMPREF1476_RS01760 or purN.
- N2-Formyl-N1-(5-phospho-D-ribosyl)glycinamide + 2 H+ + 5,6,7,8-Tetrahydrofolate ⇌ N1-(5-Phospho-D-ribosyl)glycinamide + H2O + 5,10-Methenyltetrahydrofolate in the cytosol. rxn03005, encoded by purN or HMPREF1476_RS01760.
- ATP + Dihydropteroate + L-glutamate → ADP + 7,8-Dihydrofolate + H+ + phosphate in the cytosol. dihydrofolate synthase (EC 6.3.2.12), encoded by 1203554.3.1721_11_19.peg.
- 7,8-Dihydrofolate + NADP+ ⇌ Folate + NADPH in the cytosol. dihydrofolate reductase (EC 1.5.1.3), encoded by HMPREF1476_RS08690.
- ATP + 7,8-Dihydrofolate + Formate ⇌ 10-Formyldihydrofolate + ADP + phosphate in the cytosol. Formate:dihydrofolate ligase (ADP-forming), encoded by WP_005431705.1.
- 7,8-dihydroneopterin 3-triphosphate(4-) + 3 H2O → Dihydroneopterin + 2 H+ + 3 phosphate in the cytosol. alkaline phosphatase (Dihydroneopterin) (EC 3.1.3.1), encoded by I6J16_RS09510 or HMPREF1476_RS00195.
- Dihydroneopterin → 2-Amino-4-hydroxy-6-hydroxymethyl-7,8-dihydropteridine + glycolaldehyde in the cytosol. dihydroneopterin aldolase (EC 4.1.2.25), encoded by 1203554.3.2343_7.peg.
- 2-Amino-4-hydroxy-6-hydroxymethyl-7,8-dihydropteridine + 4-Aminobenzoate → Dihydropteroate + H2O in the cytosol. dihydropteroate synthase (EC 2.5.1.15), encoded by (HMPREF1476_RS09745 or WP_016475062.1) or WP_016474542.1.
- 2-Amino-4-hydroxy-6-hydroxymethyl-7,8-dihydropteridine + ATP → 2-Amino-4-hydroxy-6-hydroxymethyl-7,8-dihydropteridine diphosphate + AMP + H+ in the cytosol. 2-amino-4-hydroxy-6-hydroxymethyldihydropteridine diphosphokinase (EC 2.7.6.3), encoded by 1203554.3.138.peg.
- 2-Amino-4-hydroxy-6-hydroxymethyl-7,8-dihydropteridine diphosphate + 4-Aminobenzoate → Dihydropteroate + Diphosphate in the cytosol. dihydropteroate synthase (EC 2.5.1.15), encoded by 1203554.3.2058.peg.
- meso-2,6-Diaminoheptanedioate + H2O + NADP+ ⇌ H+ + L-2-Amino-6-oxopimelate + NADPH + Ammonium in the cytosol. Meso-diaminopimelate D-dehydrogenase (EC 1.4.1.16), encoded by 1203554.3.2530.peg or 1203554.3.280.peg.
- 7,8-dihydroneopterin 3-triphosphate(4-) + H2O → Dihydroneopterin monophosphate + H+ + Diphosphate in the cytosol. Dihydroneopterin triphosphate pyrophosphatase (EC 3.6.1.-), no gene assigned.
- Dihydroneopterin monophosphate + H2O → Dihydroneopterin + phosphate in the cytosol. Dihydroneopterin monophosphate dephosphorylase (EC 3.6.1.-), no gene assigned.
- 5-formyltetrahydrofolate(2-) + ATP → ADP + 5,10-Methenyltetrahydrofolate + phosphate in the cytosol. 5-Formethyltetrahydrofolate Cyclo-Ligase (EC 6.3.3.2), encoded by HMPREF1476_RS11100 or WP_005429296.1.
- GTP + H2O → Formamidopyrimidine nucleoside triphosphate in the cytosol. GTP 7, 8-8, 9-Dihydrolase (EC 3.5.4.16), encoded by HMPREF1476_RS11790.
- Formamidopyrimidine nucleoside triphosphate + H2O → 2,5-Diaminopyrimidine nucleoside triphosphate + Formate + H+ in the cytosol. Formamidopyrimidine Nucleoside Triphosphate 7, 8-8, 9-Dihydrolase (EC 3.5.4.16), encoded by HMPREF1476_RS11790.
- 2,5-Diaminopyrimidine nucleoside triphosphate → 2,5-Diamino-6-(5-triphosphoryl-3,4-trihydroxy-2-oxopentyl)- amino-4-oxopyrimidine in the cytosol. GTP 7, 8-8, 9-Dihydrolase (EC 3.5.4.16), encoded by HMPREF1476_RS11790.
- 7,8-dihydroneopterin 3-triphosphate(4-) + H2O → 2,5-Diamino-6-(5-triphosphoryl-3,4-trihydroxy-2-oxopentyl)- amino-4-oxopyrimidine in the cytosol. 2-Amino-4-Hydroxy-6- (Erythro-1, 2, 3-Trihydroxypropyl) Dihydropteridine Triphosphate 7, 8-8, 9-Dihydrolase (EC 3.5.4.16), encoded by HMPREF1476_RS11790.

Genes: HMPREF1476_RS11260, WP_016475279.1, 1203554.3.1364_22.peg, 1203554.3.1365_21.peg, I6J16_RS09510, HMPREF1476_RS00195, 1203554.3.2530.peg, 1203554.3.280.peg, HMPREF1476_RS08690, 1203554.3.1855_12.peg, 1203554.3.1721_11_19.peg, 1203554.3.2343_7.peg, HMPREF1476_RS09745, WP_016475062.1, WP_016474542.1, WP_005431705.1, 1203554.3.2058.peg, HMPREF1476_RS01760, purN, HMPREF1476_RS08060, WP_016474826.1, HMPREF1476_RS11100, WP_005429296.1, HMPREF1476_RS03040, 1203554.3.138.peg, HMPREF1476_RS01505, HMPREF1476_RS11790